Porphyrin metabolism - Pasteurella multocida 36950
KEGG pathway pmp00860
Organism: Pasteurella multocida 36950 (Prokaryotes > Bacteria > other Gammaproteobacteria > Pasteurella)
Projected from a reference pathway through KEGG orthologs, so not all of it need apply to this organism.
Class: Metabolism > Metabolism of cofactors and vitamins

Heme biosynthesis, plants and bacteria, glutamate => heme (module M00121, complete in this genome):
(1) L-Glutamate => L-Glutamyl-tRNA(Glu). tRNA(Glu) + L-Glutamate + ATP <=> L-Glutamyl-tRNA(Glu) + Diphosphate + AMP (R05578, EC 6.1.1.17). Catalysed by glutamyl-tRNA synthetase: gltX (Pmu_00380).
(2) L-Glutamyl-tRNA(Glu) => (S)-4-Amino-5-oxopentanoate. L-Glutamyl-tRNA(Glu) + NADPH + H+ <=> (S)-4-Amino-5-oxopentanoate + tRNA(Glu) + NADP+ (R04109, EC 1.2.1.70). Catalysed by glutamyl-tRNA reductase: hemA (Pmu_07540).
(3) (S)-4-Amino-5-oxopentanoate => 5-Aminolevulinate. 5-Aminolevulinate <=> (S)-4-Amino-5-oxopentanoate (R02272, EC 5.4.3.8). Catalysed by glutamate-1-semialdehyde 2,1-aminomutase: hemL (Pmu_05230).
(4) 5-Aminolevulinate => Porphobilinogen. 2 5-Aminolevulinate <=> Porphobilinogen + 2 H2O (R00036, EC 4.2.1.24). Catalysed by porphobilinogen synthase: hemB (Pmu_20860).
(5) Porphobilinogen => Hydroxymethylbilane. 4 Porphobilinogen + H2O <=> Hydroxymethylbilane + 4 Ammonia (R00084, EC 2.5.1.61). Catalysed by hydroxymethylbilane synthase: hemC (Pmu_15220).
(6) Hydroxymethylbilane => Uroporphyrinogen III. Hydroxymethylbilane <=> Uroporphyrinogen III + H2O (R03165, EC 4.2.1.75). Catalysed by uroporphyrinogen-III synthase: hemD (Pmu_15210).
(7) Uroporphyrinogen III => Coproporphyrinogen III. Uroporphyrinogen III <=> Coproporphyrinogen III + 4 CO2 (R03197, EC 4.1.1.37). Catalysed by uroporphyrinogen decarboxylase: hemE (Pmu_20350).
(8) Coproporphyrinogen III => Protoporphyrinogen IX. Coproporphyrinogen III + 2 S-Adenosyl-L-methionine <=> Protoporphyrinogen IX + 2 CO2 + 2 L-Methionine + 2 5'-Deoxyadenosine (R06895, EC 1.3.98.3). Catalysed by oxygen-independent coproporphyrinogen III oxidase: hemN (Pmu_14990).
(9) Protoporphyrinogen IX => Protoporphyrin. Protoporphyrinogen IX + 3 Quinone <=> Protoporphyrin + 3 Hydroquinone (R09489, EC 1.3.5.3). Catalysed by menaquinone-dependent protoporphyrinogen oxidase: hemG (Pmu_17530).
(10) Protoporphyrin => Heme. Protoporphyrin + Fe2+ <=> Heme + 2 H+ (R00310, EC 4.98.1.1). Catalysed by protoporphyrin/coproporphyrin ferrochelatase: hemH (Pmu_08670).

Further reactions:
Uroporphyrinogen III => Precorrin 2. 2 S-Adenosyl-L-methionine + Uroporphyrinogen III <=> 2 S-Adenosyl-L-homocysteine + Precorrin 2 (R03194, EC 2.1.1.107). Catalysed by uroporphyrin-III C-methyltransferase: Pmu_15200.
Coproporphyrin III => Fe-coproporphyrin III. Fe-coproporphyrin III + 2 H+ <=> Coproporphyrin III + Fe2+ (R11329, EC 4.99.1.9). Catalysed by protoporphyrin/coproporphyrin ferrochelatase: hemH.
Uroporphyrinogen I => Coproporphyrinogen I. Uroporphyrinogen I <=> Coproporphyrinogen I + 4 CO2 (R04972, EC 4.1.1.37). Catalysed by uroporphyrinogen decarboxylase: hemE.
Heme => Biliverdin-IX-delta + Fe2+. Heme + 3 Reduced acceptor + 3 Oxygen <=> Biliverdin-IX-delta + CO + Fe2+ + 3 Acceptor + 3 H2O (R11816, EC 1.14.99.58). Catalysed by heme oxygenase (biliverdin-IX-beta and delta-forming): Pmu_03650, Pmu_12810.
Heme => Biliverdin-IX-beta + Fe2+. Heme + 3 Reduced acceptor + 3 Oxygen <=> Biliverdin-IX-beta + CO + Fe2+ + 3 Acceptor + 3 H2O (R11817, EC 1.14.99.58). Catalysed by heme oxygenase (biliverdin-IX-beta and delta-forming): Pmu_03650, Pmu_12810.

Modules complete in this genome:
Heme biosynthesis, plants and bacteria, glutamate => heme (M00121)
